One subsystem of MCF7_ecModel (SysBioChalmers/EnzymeConstrained_humanModels), a genome-scale metabolic model of Homo sapiens: 271 reactions and 60 genes.

reaction | equation | compartment | EC | gene rule | PMID
HMR_0578 | acyl-CoA-CL pool [cytosol] -> acyl-CoA-CL pool [mitochondria] | several | - | - | -
HMR_2590 | L-carnitine [cytosol] -> L-carnitine [mitochondria] | several | - | SLC25A20 or SLC22A5 | -
(reversible) (arm) | butyryl-CoA [cytosol] + L-carnitine [mitochondria] -> pmet_HMR_0158_REV [cytosol] | several | - | ELOVL5 or TAFAZZIN or LPCAT3 or LPGAT1 or MBOAT7 or ESCO1 or MBOAT2 or OXSM or AGPAT3 or SLC33A1 or ELOVL6 or ESCO2 or LPCAT4 or HYAL3 or ELOVL2 | -
HMR_4754 | protoporphyrinogen IX [cytosol] -> protoporphyrinogen IX [mitochondria] | several | - | ABCB6 | -
HMR_4898 | O2 [cytosol] -> O2 [mitochondria] | several | - | - | -
HMR_4905 | ATP [cytosol] + Pi [mitochondria] -> ATP [mitochondria] + Pi [cytosol] | several | - | - | -
HMR_4914 | CoA [cytosol] -> CoA [mitochondria] | several | - | SLC25A16 | -
HMR_4922 | CO2 [cytosol] -> CO2 [mitochondria] | several | - | - | -
HMR_4926 | H+ [cytosol] + pyruvate [cytosol] -> H+ [mitochondria] + pyruvate [mitochondria] | several | - | MPC1 or MPC2 | -
HMR_4977 | acetoacetate [cytosol] + H+ [cytosol] -> acetoacetate [mitochondria] + H+ [mitochondria] | several | - | SLC16A1 | -
HMR_5006 | folate [cytosol] -> folate [mitochondria] | several | - | - | -
HMR_5016 | (R)-3-hydroxybutanoate [cytosol] + H+ [cytosol] -> (R)-3-hydroxybutanoate [mitochondria] + H+ [mitochondria] | several | - | SLC16A1 | -
HMR_5043 | H+ [cytosol] + Pi [cytosol] -> H+ [mitochondria] + Pi [mitochondria] | several | - | SLC25A3 | -
HMR_5096 | asparagine [cytosol] -> asparagine [mitochondria] | several | - | - | -
HMR_5101 | glutamine [cytosol] + H+ [cytosol] -> glutamine [mitochondria] + H+ [mitochondria] | several | - | - | -
HMR_5107 | H+ [cytosol] + isoleucine [cytosol] -> H+ [mitochondria] + isoleucine [mitochondria] | several | - | - | -
HMR_5114 | serine [cytosol] -> serine [mitochondria] | several | - | - | -
HMR_5118 | H+ [cytosol] + valine [cytosol] -> H+ [mitochondria] + valine [mitochondria] | several | - | - | -
HMR_5225 | STAR [mitochondria] -> STAR [cytosol] | several | - | - | -
HMR_5420 | Fe2+ [cytosol] -> Fe2+ [mitochondria] | several | - | SLC25A37 or SLC25A28 | -
HMR_6328 | ADP [cytosol] + ATP [mitochondria] -> ADP [mitochondria] + ATP [cytosol] | several | - | SLC25A5 or SLC25A4 or ENSG00000169100 | -
HMR_6338 | ATP [mitochondria] + dATP [cytosol] -> ATP [cytosol] + dATP [mitochondria] | several | - | SLC25A19 | -
HMR_6339 | ATP [mitochondria] + dGTP [cytosol] -> ATP [cytosol] + dGTP [mitochondria] | several | - | SLC25A19 | -
HMR_6340 | ATP [mitochondria] + dUTP [cytosol] -> ATP [cytosol] + dUTP [mitochondria] | several | - | SLC25A19 | -
HMR_6341 | ADP [mitochondria] + dATP [cytosol] -> ADP [cytosol] + dATP [mitochondria] | several | - | SLC25A19 | -
HMR_6342 | ADP [mitochondria] + dGTP [cytosol] -> ADP [cytosol] + dGTP [mitochondria] | several | - | SLC25A19 | -
HMR_6343 | ADP [mitochondria] + dUTP [cytosol] -> ADP [cytosol] + dUTP [mitochondria] | several | - | SLC25A19 | -
HMR_6389 | Pi [mitochondria] + sn-glycerol-3-phosphate [cytosol] -> Pi [cytosol] + sn-glycerol-3-phosphate [mitochondria] | several | - | SLC37A1 | -
HMR_6431 | 13-carboxy-alpha-tocotrienol [cytosol] -> 13-carboxy-alpha-tocotrienol [mitochondria] | several | - | - | -
HMR_6446 | 13-carboxy-gamma-tocotrienol [cytosol] -> 13-carboxy-gamma-tocotrienol [mitochondria] | several | - | - | -
HMR_6454 | gamma-carboxyethyl-hydroxychroman [mitochondria] -> gamma-carboxyethyl-hydroxychroman [cytosol] | several | - | - | -
HMR_6469 | 13-carboxy-gamma-tocopherol [cytosol] -> 13-carboxy-gamma-tocopherol [mitochondria] | several | - | - | -
HMR_7638 | H+ [cytosol] -> H+ [mitochondria] | several | - | SLC25A14 or UCP2 | -
HMR_7769 | SAH [cytosol] + SAM [mitochondria] -> SAH [mitochondria] + SAM [cytosol] | several | - | SLC25A26 | -
HMR_7833 | ATP [mitochondria] + dTTP [cytosol] -> ATP [cytosol] + dTTP [mitochondria] | several | - | SLC25A19 | -
HMR_7834 | ADP [mitochondria] + dTTP [cytosol] -> ADP [cytosol] + dTTP [mitochondria] | several | - | SLC25A19 | -
HMR_7845 | ADP [mitochondria] + dCTP [cytosol] -> ADP [cytosol] + dCTP [mitochondria] | several | - | SLC25A19 | -
HMR_7846 | ATP [mitochondria] + dCTP [cytosol] -> ATP [cytosol] + dCTP [mitochondria] | several | - | SLC25A19 | -
HMR_8614 | cob(II)alamin [cytosol] -> cob(II)alamin [mitochondria] | several | - | - | -
(reversible) | O2 [mitochondria] -> O2 [cytosol] | several | - | - | -
(reversible) | CoA [mitochondria] -> CoA [cytosol] | several | - | SLC25A16 | -
(reversible) | CO2 [mitochondria] -> CO2 [cytosol] | several | - | - | -
(reversible) | H+ [mitochondria] + Pi [mitochondria] -> H+ [cytosol] + Pi [cytosol] | several | - | SLC25A3 | -
(reversible) | ADP [mitochondria] + ATP [cytosol] -> ADP [cytosol] + ATP [mitochondria] | several | - | SLC25A5 or SLC25A4 or ENSG00000169100 | -
(reversible) | SAH [mitochondria] + SAM [cytosol] -> SAH [cytosol] + SAM [mitochondria] | several | - | SLC25A26 | -
(arm) | cholate -> pmet_HMR_1666 | mitochondria | - | SLC27A5 or SLC27A2 | -
(No1) | H+ [cytosol] + NADH [mitochondria] + NADP+ [mitochondria] + 3.39997e-06 prot_Q13423 [extracellular] -> H+ [mitochondria] + NAD+ [mitochondria] + NADPH [mitochondria] | several | - | NNT | -
(arm) | butyryl-CoA [mitochondria] + L-carnitine [cytosol] -> pmet_HMR_0158 [mitochondria] | several | - | ELOVL5 or TAFAZZIN or LPCAT3 or LPGAT1 or MBOAT7 or ESCO1 or MBOAT2 or OXSM or AGPAT3 or SLC33A1 or ELOVL6 or ESCO2 or LPCAT4 or HYAL3 or ELOVL2 | -
(No1) | calcitriol [mitochondria] + H+ [mitochondria] + NADPH [mitochondria] + O2 [mitochondria] + 0.0396825 prot_Q07973 [extracellular] -> calcitetrol [mitochondria] + H2O [mitochondria] + NADP+ [mitochondria] | several | - | CYP24A1 | -
(No1) | GDP [cytosol] + GTP [mitochondria] + 5.24109e-06 prot_P48448 [extracellular] -> GDP [mitochondria] + GTP [cytosol] | several | - | ALDH3B2 | -
(reversible) (No1) | GDP [mitochondria] + GTP [cytosol] + 5.24109e-06 prot_P48448 [extracellular] -> GDP [cytosol] + GTP [mitochondria] | several | - | ALDH3B2 | -
HMR_8022 | AKG [cytosol] + L-2-aminoadipate [mitochondria] -> AKG [mitochondria] + L-2-aminoadipate [cytosol] | several | - | SLC25A21 | -
HMR_4237 | 2-oxoadipate [cytosol] + AKG [mitochondria] -> 2-oxoadipate [mitochondria] + AKG [cytosol] | several | - | SLC25A21 | -
(reversible) | 2-oxoadipate [mitochondria] + AKG [cytosol] -> 2-oxoadipate [cytosol] + AKG [mitochondria] | several | - | SLC25A21 | -
HMR_6286 | AKG [mitochondria] + citrate [cytosol] + H+ [cytosol] -> AKG [cytosol] + citrate [mitochondria] + H+ [mitochondria] | several | - | SLC25A1 | -
HMR_4851 | AKG [cytosol] + succinate [mitochondria] -> AKG [mitochondria] + succinate [cytosol] | several | - | SLC25A10 | -
HMR_6289 | AKG [mitochondria] + H+ [cytosol] + isocitrate [cytosol] -> AKG [cytosol] + H+ [mitochondria] + isocitrate [mitochondria] | several | - | SLC25A1 | -
HMR_4852 | AKG [cytosol] + malate [mitochondria] -> AKG [mitochondria] + malate [cytosol] | several | - | SLC25A11 | -
HMR_6293 | AKG [mitochondria] + cis-aconitate [cytosol] + H+ [cytosol] -> AKG [cytosol] + cis-aconitate [mitochondria] + H+ [mitochondria] | several | - | SLC25A1 | -
HMR_6330 | AKG [cytosol] + Pi [mitochondria] -> AKG [mitochondria] + Pi [cytosol] | several | - | SLC25A10 | -
(reversible) | AKG [mitochondria] + L-2-aminoadipate [cytosol] -> AKG [cytosol] + L-2-aminoadipate [mitochondria] | several | - | SLC25A21 | -
HMR_6391 | AKG [cytosol] + GSH [mitochondria] -> AKG [mitochondria] + GSH [cytosol] | several | - | SLC25A11 | -
(reversible) | AKG [mitochondria] + succinate [cytosol] -> AKG [cytosol] + succinate [mitochondria] | several | - | SLC25A10 | -
HMR_4854 | fumarate [cytosol] + succinate [mitochondria] -> fumarate [mitochondria] + succinate [cytosol] | several | - | SLC25A10 | -
HMR_3971 | fumarate [mitochondria] + Pi [cytosol] -> fumarate [cytosol] + Pi [mitochondria] | several | - | SLC25A10 | -
HMR_4855 | fumarate [cytosol] + malate [mitochondria] -> fumarate [mitochondria] + malate [cytosol] | several | - | SLC25A11 | -
(reversible) | fumarate [mitochondria] + succinate [cytosol] -> fumarate [cytosol] + succinate [mitochondria] | several | - | SLC25A10 | -
HMR_6521 | fumarate [cytosol] + thiosulfate [mitochondria] -> fumarate [mitochondria] + thiosulfate [cytosol] | several | - | SLC25A10 | -
(reversible) | fumarate [mitochondria] + malate [cytosol] -> fumarate [cytosol] + malate [mitochondria] | several | - | SLC25A11 | -
HMR_8741 | fumarate [cytosol] + sulfite [mitochondria] -> fumarate [mitochondria] + sulfite [cytosol] | several | - | SLC25A10 | -
(reversible) | fumarate [mitochondria] + thiosulfate [cytosol] -> fumarate [cytosol] + thiosulfate [mitochondria] | several | - | SLC25A10 | -
HMR_8742 | fumarate [cytosol] + sulfate [mitochondria] -> fumarate [mitochondria] + sulfate [cytosol] | several | - | SLC25A10 | -
(reversible) | fumarate [mitochondria] + sulfite [cytosol] -> fumarate [cytosol] + sulfite [mitochondria] | several | - | SLC25A10 | -
(reversible) | fumarate [cytosol] + Pi [mitochondria] -> fumarate [mitochondria] + Pi [cytosol] | several | - | SLC25A10 | -
(reversible) | fumarate [mitochondria] + sulfate [cytosol] -> fumarate [cytosol] + sulfate [mitochondria] | several | - | SLC25A10 | -
HMR_4867 | malate [cytosol] + sulfate [mitochondria] -> malate [mitochondria] + sulfate [cytosol] | several | - | SLC25A10 | -
HMR_4865 | malate [mitochondria] + Pi [cytosol] -> malate [cytosol] + Pi [mitochondria] | several | - | SLC25A10 | -
HMR_4868 | malate [cytosol] + sulfite [mitochondria] -> malate [mitochondria] + sulfite [cytosol] | several | - | SLC25A10 | -
HMR 4964 | citrate [cytosol] + H+ [cytosol] + malate [mitochondria] -> citrate [mitochondria] + H+ [mitochondria] + malate [cytosol] | several | - | SLC25A1 | -
HMR_4971 | citrate [mitochondria] + PEP [cytosol] -> citrate [cytosol] + PEP [mitochondria] | several | - | SLC25A1 | -
HMR_4972 | citrate [cytosol] + isocitrate [mitochondria] -> citrate [mitochondria] + isocitrate [cytosol] | several | - | SLC25A1 | -
HMR_6276 | cis-aconitate [cytosol] + citrate [mitochondria] -> cis-aconitate [mitochondria] + citrate [cytosol] | several | - | SLC25A1 | -
HMR_6298 | cis-aconitate [mitochondria] + PEP [cytosol] -> cis-aconitate [cytosol] + PEP [mitochondria] | several | - | SLC25A1 | -
HMR_6277 | cis-aconitate [cytosol] + isocitrate [mitochondria] -> cis-aconitate [mitochondria] + isocitrate [cytosol] | several | - | SLC25A1 | -
(reversible) | cis-aconitate [mitochondria] + citrate [cytosol] -> cis-aconitate [cytosol] + citrate [mitochondria] | several | - | SLC25A1 | -
HMR_6294 | cis-aconitate [cytosol] + H+ [cytosol] + succinate [mitochondria] -> cis-aconitate [mitochondria] + H+ [mitochondria] + succinate [cytosol] | several | - | SLC25A1 | -
(reversible) | cis-aconitate [mitochondria] + isocitrate [cytosol] -> cis-aconitate [cytosol] + isocitrate [mitochondria] | several | - | SLC25A1 | -
HMR_6295 | cis-aconitate [cytosol] + H+ [cytosol] + malate [mitochondria] -> cis-aconitate [mitochondria] + H+ [mitochondria] + malate [cytosol] | several | - | SLC25A1 | -
HMR_6522 | malate [cytosol] + thiosulfate [mitochondria] -> malate [mitochondria] + thiosulfate [cytosol] | several | - | SLC25A10 | -
HMR_6291 | H+ [cytosol] + isocitrate [cytosol] + malate [mitochondria] -> H+ [mitochondria] + isocitrate [mitochondria] + malate [cytosol] | several | - | SLC25A1 | -
HMR_6297 | isocitrate [mitochondria] + PEP [cytosol] -> isocitrate [cytosol] + PEP [mitochondria] | several | - | SLC25A1 | -
HMR_6290 | H+ [cytosol] + isocitrate [cytosol] + succinate [mitochondria] -> H+ [mitochondria] + isocitrate [mitochondria] + succinate [cytosol] | several | - | SLC25A1 | -
HMR_4864 | succinate [cytosol] + sulfite [mitochondria] -> succinate [mitochondria] + sulfite [cytosol] | several | - | SLC25A10 | -
HMR_4862 | Pi [cytosol] + succinate [mitochondria] -> Pi [mitochondria] + succinate [cytosol] | several | - | SLC25A10 | -
(reversible) | Pi [mitochondria] + succinate [cytosol] -> Pi [cytosol] + succinate [mitochondria] | several | - | SLC25A10 | -
HMR_6287 | citrate [cytosol] + H+ [cytosol] + succinate [mitochondria] -> citrate [mitochondria] + H+ [mitochondria] + succinate [cytosol] | several | - | SLC25A1 | -
Citratetransporter,mitochondrial | citrate [mitochondria] -> citrate [cytosol] | several | - | - | -
HMR_6288 | citrate [cytosol] + H+ [cytosol] + oxalate [mitochondria] -> citrate [mitochondria] + H+ [mitochondria] + oxalate [cytosol] | several | - | SLC25A1 | -
(reversible) | citrate [mitochondria] + isocitrate [cytosol] -> citrate [cytosol] + isocitrate [mitochondria] | several | - | SLC25A1 | -
(reversible) | citrate [cytosol] + PEP [mitochondria] -> citrate [mitochondria] + PEP [cytosol] | several | - | SLC25A1 | -
(reversible) | oxalate [cytosol] + Pi [mitochondria] -> oxalate [mitochondria] + Pi [cytosol] | several | - | SLC25A10 | -
HMR_6292 | H+ [cytosol] + isocitrate [cytosol] + oxalate [mitochondria] -> H+ [mitochondria] + isocitrate [mitochondria] + oxalate [cytosol] | several | - | SLC25A1 | -
HMR_6296 | cis-aconitate [cytosol] + H+ [cytosol] + oxalate [mitochondria] -> cis-aconitate [mitochondria] + H+ [mitochondria] + oxalate [cytosol] | several | - | SLC25A1 | -
HMR_6331 | oxalate [mitochondria] + Pi [cytosol] -> oxalate [cytosol] + Pi [mitochondria] | several | - | SLC25A10 | -
(reversible) | succinate [mitochondria] + sulfite [cytosol] -> succinate [cytosol] + sulfite [mitochondria] | several | - | SLC25A10 | -
HMR_4872 | malonate [cytosol] + sulfite [mitochondria] -> malonate [mitochondria] + sulfite [cytosol] | several | - | SLC25A10 | -
HMR_4870 | malonate [mitochondria] + Pi [cytosol] -> malonate [cytosol] + Pi [mitochondria] | several | - | SLC25A10 | -
HMR_4871 | malonate [cytosol] + sulfate [mitochondria] -> malonate [mitochondria] + sulfate [cytosol] | several | - | SLC25A10 | -
(reversible) | malonate [mitochondria] + sulfate [cytosol] -> malonate [cytosol] + sulfate [mitochondria] | several | - | SLC25A10 | -
(reversible) | malonate [cytosol] + Pi [mitochondria] -> malonate [mitochondria] + Pi [cytosol] | several | - | SLC25A10 | -
(reversible) | malonate [mitochondria] + sulfite [cytosol] -> malonate [cytosol] + sulfite [mitochondria] | several | - | SLC25A10 | -
(reversible) | malate [mitochondria] + sulfate [cytosol] -> malate [cytosol] + sulfate [mitochondria] | several | - | SLC25A10 | -
(reversible) | AKG [mitochondria] + malate [cytosol] -> AKG [cytosol] + malate [mitochondria] | several | - | SLC25A11 | -
(reversible) | malate [mitochondria] + sulfite [cytosol] -> malate [cytosol] + sulfite [mitochondria] | several | - | SLC25A10 | -
(reversible) | malate [cytosol] + Pi [mitochondria] -> malate [mitochondria] + Pi [cytosol] | several | - | SLC25A10 | -
(reversible) | malate [mitochondria] + thiosulfate [cytosol] -> malate [cytosol] + thiosulfate [mitochondria] | several | - | SLC25A10 | -
(reversible) | isocitrate [cytosol] + PEP [mitochondria] -> isocitrate [mitochondria] + PEP [cytosol] | several | - | SLC25A1 | -
(reversible) | cis-aconitate [cytosol] + PEP [mitochondria] -> cis-aconitate [mitochondria] + PEP [cytosol] | several | - | SLC25A1 | -
(reversible) | AKG [mitochondria] + Pi [cytosol] -> AKG [cytosol] + Pi [mitochondria] | several | - | SLC25A10 | -
(reversible) | AKG [mitochondria] + GSH [cytosol] -> AKG [cytosol] + GSH [mitochondria] | several | - | SLC25A11 | -
(reversible) | GSH [mitochondria] + Pi [cytosol] -> GSH [cytosol] + Pi [mitochondria] | several | - | SLC25A10 | -
HMR_4940 | GSH [cytosol] + Pi [mitochondria] -> GSH [mitochondria] + Pi [cytosol] | several | - | SLC25A10 | -
HMR_4738 | 2-aminoadipate 6-semialdehyde [cytosol] + L-2-aminoadipate [mitochondria] -> 2-aminoadipate 6-semialdehyde [mitochondria] + L-2-aminoadipate [cytosol] | several | - | - | -
(reversible) | 2-aminoadipate 6-semialdehyde [mitochondria] + L-2-aminoadipate [cytosol] -> 2-aminoadipate 6-semialdehyde [cytosol] + L-2-aminoadipate [mitochondria] | several | - | - | -
HMR_0446 | glycerol [cytosol] -> glycerol [mitochondria] | several | - | - | -
(reversible) | glycerol [mitochondria] -> glycerol [cytosol] | several | - | - | -
HMR 0587 | CL pool [cytosol] -> CL pool [mitochondria] | several | - | - | -
(reversible) | CL pool [mitochondria] -> CL pool [cytosol] | several | - | - | -
HMR 0962 | 5(S)-HPETE [cytosol] -> 5(S)-HPETE [mitochondria] | several | - | - | -
(reversible) | 5(S)-HPETE [mitochondria] -> 5(S)-HPETE [cytosol] | several | - | - | -
HMR 1243 | 20-COOH-10,11-dihydro-LTB4 [cytosol] -> 20-COOH-10,11-dihydro-LTB4 [mitochondria] | several | - | - | -
(reversible) | 20-COOH-10,11-dihydro-LTB4 [mitochondria] -> 20-COOH-10,11-dihydro-LTB4 [cytosol] | several | - | - | -
HMR_1572 | HMG-CoA [cytosol] -> HMG-CoA [mitochondria] | several | - | - | -
(reversible) | HMG-CoA [mitochondria] -> HMG-CoA [cytosol] | several | - | - | -
HMR_1925 | cholesterol-STAR [cytosol] -> cholesterol-STAR [mitochondria] | several | - | - | -
(reversible) | cholesterol-STAR [mitochondria] -> cholesterol-STAR [cytosol] | several | - | - | -
HMR_2116 | H+ [cytosol] + vitamin D3 [cytosol] -> H+ [mitochondria] + vitamin D3 [mitochondria] | several | - | FOSL1 | -
(reversible) | H+ [mitochondria] + vitamin D3 [mitochondria] -> H+ [cytosol] + vitamin D3 [cytosol] | several | - | FOSL1 | -
HMR_3818 | L-glutamate 5-semialdehyde [cytosol] -> L-glutamate 5-semialdehyde [mitochondria] | several | - | - | -
(reversible) | L-glutamate 5-semialdehyde [mitochondria] -> L-glutamate 5-semialdehyde [cytosol] | several | - | - | -
HMR_3825 | aspartate [mitochondria] + glutamate [cytosol] + H+ [cytosol] -> aspartate [cytosol] + glutamate [mitochondria] + H+ [mitochondria] | several | - | SLC25A13 or SLC25A12 | -
(reversible) | 3-sulfinoalanine [mitochondria] + aspartate [cytosol] -> 3-sulfinoalanine [cytosol] + aspartate [mitochondria] | several | - | SLC25A13 or SLC25A12 | -
HMR_3863 | 3-sulfinoalanine [cytosol] + aspartate [mitochondria] -> 3-sulfinoalanine [mitochondria] + aspartate [cytosol] | several | - | SLC25A13 or SLC25A12 | -
HMR 3864 | 3-sulfinoalanine [mitochondria] + glutamate [cytosol] + H+ [cytosol] -> 3-sulfinoalanine [cytosol] + glutamate [mitochondria] + H+ [mitochondria] | several | - | SLC25A13 or SLC25A12 | -
HMR_4963 | glutamate [mitochondria] + proline [cytosol] -> glutamate [cytosol] + proline [mitochondria] | several | - | - | -
HMR_5122 | glutamate [cytosol] + H+ [cytosol] -> glutamate [mitochondria] + H+ [mitochondria] | several | - | SLC25A22 or SLC25A18 | -
HMR_4692 | 4-aminobutyrate [cytosol] -> 4-aminobutyrate [mitochondria] | several | - | - | -
(reversible) | 4-aminobutyrate [mitochondria] -> 4-aminobutyrate [cytosol] | several | - | - | -
HMR_4720 | pantetheine [cytosol] -> pantetheine [mitochondria] | several | - | - | -
(reversible) | pantetheine [mitochondria] -> pantetheine [cytosol] | several | - | - | -
HMR_4729 | N-pantothenoylcysteine [cytosol] -> N-pantothenoylcysteine [mitochondria] | several | - | - | -
(reversible) | N-pantothenoylcysteine [mitochondria] -> N-pantothenoylcysteine [cytosol] | several | - | - | -
HMR_4743 | 5-aminolevulinate [cytosol] -> 5-aminolevulinate [mitochondria] | several | - | - | -
(reversible) | 5-aminolevulinate [mitochondria] -> 5-aminolevulinate [cytosol] | several | - | - | -
HMR 4756 | protoporphyrin [cytosol] -> protoporphyrin [mitochondria] | several | - | ABCB6 | -
(reversible) | protoporphyrin [mitochondria] -> protoporphyrin [cytosol] | several | - | ABCB6 | -
HMR_4760 | heme [cytosol] -> heme [mitochondria] | several | - | ABCB6 | -
(reversible) | heme [mitochondria] -> heme [cytosol] | several | - | ABCB6 | -
HMR_4944 | formate [cytosol] -> formate [mitochondria] | several | - | SLC19A1 | -
(reversible) | formate [mitochondria] -> formate [cytosol] | several | - | SLC19A1 | -
HMR_5031 | adenosine [cytosol] -> adenosine [mitochondria] | several | - | SLC29A1 | -
(reversible) | adenosine [mitochondria] -> adenosine [cytosol] | several | - | SLC29A1 | -
HMR_5033 | thymidine [cytosol] -> thymidine [mitochondria] | several | - | SLC29A1 | -
(reversible) | thymidine [mitochondria] -> thymidine [cytosol] | several | - | SLC29A1 | -
HMR_5046 | cholesterol [lysosome] -> cholesterol [mitochondria] | several | - | STARD3 | -
(reversible) | cholesterol [mitochondria] -> cholesterol [lysosome] | several | - | STARD3 | -
HMR_5105 | H+ [cytosol] + ornithine [mitochondria] -> H+ [mitochondria] + ornithine [cytosol] | several | - | SLC25A15 | -
HMR_6301 | H+ [cytosol] + lysine [mitochondria] + ornithine [cytosol] -> H+ [mitochondria] + lysine [cytosol] + ornithine [mitochondria] | several | - | SLC25A15 | -
HMR_6302 | H+ [cytosol] + lysine [cytosol] + ornithine [mitochondria] -> H+ [mitochondria] + lysine [mitochondria] + ornithine [cytosol] | several | - | SLC25A15 | -
HMR_6321 | H+ [cytosol] + lysine [mitochondria] -> H+ [mitochondria] + lysine [cytosol] | several | - | SLC25A15 | -
HMR_6307 | arginine [mitochondria] + H+ [cytosol] + ornithine [cytosol] -> arginine [cytosol] + H+ [mitochondria] + ornithine [mitochondria] | several | - | SLC25A15 | -
HMR_6308 | arginine [cytosol] + H+ [cytosol] + ornithine [mitochondria] -> arginine [mitochondria] + H+ [mitochondria] + ornithine [cytosol] | several | - | SLC25A15 | -
HMR_6324 | arginine [mitochondria] + H+ [cytosol] -> arginine [cytosol] + H+ [mitochondria] | several | - | SLC25A15 | -
HMR_6323 | arginine [cytosol] + H+ [cytosol] -> arginine [mitochondria] + H+ [mitochondria] | several | - | SLC25A15 | -
HMR_6314 | H+ [cytosol] + histidine [mitochondria] + ornithine [cytosol] -> H+ [mitochondria] + histidine [cytosol] + ornithine [mitochondria] | several | - | SLC25A15 | -
HMR_6313 | H+ [cytosol] + histidine [cytosol] + ornithine [mitochondria] -> H+ [mitochondria] + histidine [mitochondria] + ornithine [cytosol] | several | - | SLC25A15 | -
HMR_6317 | citrulline [mitochondria] + H+ [cytosol] + ornithine [cytosol] -> citrulline [cytosol] + H+ [mitochondria] + ornithine [mitochondria] | several | - | SLC25A15 | -
HMR_6318 | citrulline [cytosol] + H+ [cytosol] + ornithine [mitochondria] -> citrulline [mitochondria] + H+ [mitochondria] + ornithine [cytosol] | several | - | SLC25A15 | -
HMR_6327 | citrulline [mitochondria] + H+ [cytosol] -> citrulline [cytosol] + H+ [mitochondria] | several | - | SLC25A15 | -
HMR_5109 | H+ [cytosol] + leucine [cytosol] -> H+ [mitochondria] + leucine [mitochondria] | several | - | - | -
(reversible) | H+ [mitochondria] + leucine [mitochondria] -> H+ [cytosol] + leucine [cytosol] | several | - | - | -
HMR_5227 | apocytochrome-C [cytosol] -> apocytochrome-C [mitochondria] | several | - | - | -
(reversible) | apocytochrome-C [mitochondria] -> apocytochrome-C [cytosol] | several | - | - | -
HMR_5292 | acetate [cytosol] -> acetate [mitochondria] | several | - | SLC16A9 or SLC16A13 | -
(reversible) | acetate [mitochondria] -> acetate [cytosol] | several | - | SLC16A9 or SLC16A13 | -
HMR_5348 | 2-oxobutyrate [cytosol] + H+ [cytosol] -> 2-oxobutyrate [mitochondria] + H+ [mitochondria] | several | - | SLC16A8 or SLC16A6 or SLC16A7 or SLC16A3 or SLC16A1 or SLC16A4 | -
HMR_5349 | 2-oxobutyrate [mitochondria] + H+ [cytosol] -> 2-oxobutyrate [cytosol] + H+ [mitochondria] | several | - | SLC16A8 or SLC16A6 or SLC16A7 or SLC16A3 or SLC16A1 or SLC16A4 | -
HMR_5411 | H+ [cytosol] + L-lactate [cytosol] -> H+ [mitochondria] + L-lactate [mitochondria] | several | - | SLC16A1 | -
(reversible) | H+ [mitochondria] + L-lactate [mitochondria] -> H+ [cytosol] + L-lactate [cytosol] | several | - | SLC16A1 | -
HMR_6332 | ATP [mitochondria] + dADP [cytosol] -> ATP [cytosol] + dADP [mitochondria] | several | - | SLC25A19 | -
HMR_7804 | dADP [mitochondria] + dCDP [cytosol] -> dADP [cytosol] + dCDP [mitochondria] | several | - | SLC25A19 | -
HMR_6335 | ADP [mitochondria] + dADP [cytosol] -> ADP [cytosol] + dADP [mitochondria] | several | - | SLC25A19 | -
HMR_7806 | dADP [mitochondria] + dGDP [cytosol] -> dADP [cytosol] + dGDP [mitochondria] | several | - | SLC25A19 | -
HMR_7812 | dADP [cytosol] + dUDP [mitochondria] -> dADP [mitochondria] + dUDP [cytosol] | several | - | SLC25A19 | -
HMR_7831 | dADP [mitochondria] + dUTP [cytosol] -> dADP [cytosol] + dUTP [mitochondria] | several | - | SLC25A19 | -
HMR_7820 | dADP [cytosol] + dTDP [mitochondria] -> dADP [mitochondria] + dTDP [cytosol] | several | - | SLC25A19 | -
HMR_7838 | dADP [mitochondria] + dTTP [cytosol] -> dADP [cytosol] + dTTP [mitochondria] | several | - | SLC25A19 | -
(reversible) | dADP [cytosol] + dCDP [mitochondria] -> dADP [mitochondria] + dCDP [cytosol] | several | - | SLC25A19 | -
HMR_7844 | dADP [mitochondria] + dCTP [cytosol] -> dADP [cytosol] + dCTP [mitochondria] | several | - | SLC25A19 | -
(reversible) | dADP [cytosol] + dGDP [mitochondria] -> dADP [mitochondria] + dGDP [cytosol] | several | - | SLC25A19 | -
HMR_7847 | dADP [mitochondria] + dGTP [cytosol] -> dADP [cytosol] + dGTP [mitochondria] | several | - | SLC25A19 | -
HMR_7854 | dADP [mitochondria] + dATP [cytosol] -> dADP [cytosol] + dATP [mitochondria] | several | - | SLC25A19 | -
(reversible) | dADP [mitochondria] + dUDP [cytosol] -> dADP [cytosol] + dUDP [mitochondria] | several | - | SLC25A19 | -
HMR_7808 | dTDP [cytosol] + dUDP [mitochondria] -> dTDP [mitochondria] + dUDP [cytosol] | several | - | SLC25A19 | -
HMR_7818 | dGDP [cytosol] + dTDP [mitochondria] -> dGDP [mitochondria] + dTDP [cytosol] | several | - | SLC25A19 | -
HMR_7829 | dGDP [mitochondria] + dUTP [cytosol] -> dGDP [cytosol] + dUTP [mitochondria] | several | - | SLC25A19 | -
HMR_6333 | ATP [mitochondria] + dGDP [cytosol] -> ATP [cytosol] + dGDP [mitochondria] | several | - | SLC25A19 | -
HMR_7837 | dGDP [mitochondria] + dTTP [cytosol] -> dGDP [cytosol] + dTTP [mitochondria] | several | - | SLC25A19 | -
HMR_6336 | ADP [mitochondria] + dGDP [cytosol] -> ADP [cytosol] + dGDP [mitochondria] | several | - | SLC25A19 | -
HMR_7843 | dCTP [cytosol] + dGDP [mitochondria] -> dCTP [mitochondria] + dGDP [cytosol] | several | - | SLC25A19 | -
HMR_7810 | dGDP [cytosol] + dUDP [mitochondria] -> dGDP [mitochondria] + dUDP [cytosol] | several | - | SLC25A19 | -
HMR_7851 | dGDP [mitochondria] + dGTP [cytosol] -> dGDP [cytosol] + dGTP [mitochondria] | several | - | SLC25A19 | -
HMR_7824 | dCDP [mitochondria] + dGDP [cytosol] -> dCDP [cytosol] + dGDP [mitochondria] | several | - | SLC25A19 | -
HMR_7814 | dCDP [cytosol] + dUDP [mitochondria] -> dCDP [mitochondria] + dUDP [cytosol] | several | - | SLC25A19 | -
HMR_7830 | dATP [cytosol] + dCDP [mitochondria] -> dATP [mitochondria] + dCDP [cytosol] | several | - | SLC25A19 | -
HMR_7822 | dCDP [cytosol] + dTDP [mitochondria] -> dCDP [mitochondria] + dTDP [cytosol] | several | - | SLC25A19 | -
HMR_7832 | dCDP [mitochondria] + dUTP [cytosol] -> dCDP [cytosol] + dUTP [mitochondria] | several | - | SLC25A19 | -
HMR_7825 | ADP [mitochondria] + dCDP [cytosol] -> ADP [cytosol] + dCDP [mitochondria] | several | - | SLC25A19 | -
HMR_7840 | dCDP [mitochondria] + dTTP [cytosol] -> dCDP [cytosol] + dTTP [mitochondria] | several | - | SLC25A19 | -
HMR_7826 | ATP [mitochondria] + dCDP [cytosol] -> ATP [cytosol] + dCDP [mitochondria] | several | - | SLC25A19 | -
HMR_7841 | dCDP [mitochondria] + dCTP [cytosol] -> dCDP [cytosol] + dCTP [mitochondria] | several | - | SLC25A19 | -
(reversible) | dCDP [cytosol] + dGDP [mitochondria] -> dCDP [mitochondria] + dGDP [cytosol] | several | - | SLC25A19 | -
HMR_7852 | dCDP [mitochondria] + dGTP [cytosol] -> dCDP [cytosol] + dGTP [mitochondria] | several | - | SLC25A19 | -
(reversible) | dCDP [mitochondria] + dUDP [cytosol] -> dCDP [cytosol] + dUDP [mitochondria] | several | - | SLC25A19 | -
HMR_7828 | dUDP [mitochondria] + dUTP [cytosol] -> dUDP [cytosol] + dUTP [mitochondria] | several | - | SLC25A19 | -
HMR_6334 | ATP [mitochondria] + dUDP [cytosol] -> ATP [cytosol] + dUDP [mitochondria] | several | - | SLC25A19 | -
HMR_7835 | dTTP [cytosol] + dUDP [mitochondria] -> dTTP [mitochondria] + dUDP [cytosol] | several | - | SLC25A19 | -
HMR_6337 | ADP [mitochondria] + dUDP [cytosol] -> ADP [cytosol] + dUDP [mitochondria] | several | - | SLC25A19 | -
HMR_7839 | dATP [cytosol] + dUDP [mitochondria] -> dATP [mitochondria] + dUDP [cytosol] | several | - | SLC25A19 | -
(reversible) | dTDP [mitochondria] + dUDP [cytosol] -> dTDP [cytosol] + dUDP [mitochondria] | several | - | SLC25A19 | -
HMR_7815 | ATP [mitochondria] + dTDP [cytosol] -> ATP [cytosol] + dTDP [mitochondria] | several | - | SLC25A19 | -
HMR_7827 | dTDP [mitochondria] + dUTP [cytosol] -> dTDP [cytosol] + dUTP [mitochondria] | several | - | SLC25A19 | -
HMR_7816 | ADP [mitochondria] + dTDP [cytosol] -> ADP [cytosol] + dTDP [mitochondria] | several | - | SLC25A19 | -
HMR_7836 | dTDP [mitochondria] + dTTP [cytosol] -> dTDP [cytosol] + dTTP [mitochondria] | several | - | SLC25A19 | -
(reversible) | dGDP [mitochondria] + dTDP [cytosol] -> dGDP [cytosol] + dTDP [mitochondria] | several | - | SLC25A19 | -
HMR_7848 | dATP [cytosol] + dTDP [mitochondria] -> dATP [mitochondria] + dTDP [cytosol] | several | - | SLC25A19 | -
(reversible) | dADP [mitochondria] + dTDP [cytosol] -> dADP [cytosol] + dTDP [mitochondria] | several | - | SLC25A19 | -
HMR_7850 | dGTP [cytosol] + dTDP [mitochondria] -> dGTP [mitochondria] + dTDP [cytosol] | several | - | SLC25A19 | -
(reversible) | dCDP [mitochondria] + dTDP [cytosol] -> dCDP [cytosol] + dTDP [mitochondria] | several | - | SLC25A19 | -
HMR_7842 | dCTP [cytosol] + dUDP [mitochondria] -> dCTP [mitochondria] + dUDP [cytosol] | several | - | SLC25A19 | -
(reversible) | dGDP [mitochondria] + dUDP [cytosol] -> dGDP [cytosol] + dUDP [mitochondria] | several | - | SLC25A19 | -
HMR_7849 | dGTP [cytosol] + dUDP [mitochondria] -> dGTP [mitochondria] + dUDP [cytosol] | several | - | SLC25A19 | -
HMR_7853 | dATP [cytosol] + dGDP [mitochondria] -> dATP [mitochondria] + dGDP [cytosol] | several | - | SLC25A19 | -
HMR_6438 | 3-carboxy-alpha-chromanol [cytosol] -> 3-carboxy-alpha-chromanol [mitochondria] | several | - | - | -
(reversible) | 3-carboxy-alpha-chromanol [mitochondria] -> 3-carboxy-alpha-chromanol [cytosol] | several | - | - | -
HMR_6618 | H+ [cytosol] + thioredoxin [cytosol] -> H+ [mitochondria] + thioredoxin [mitochondria] | several | - | - | -
(reversible) | H+ [mitochondria] + thioredoxin [mitochondria] -> H+ [cytosol] + thioredoxin [cytosol] | several | - | - | -
HMR_6620 | H+ [cytosol] + oxidized thioredoxin [cytosol] -> H+ [mitochondria] + oxidized thioredoxin [mitochondria] | several | - | - | -
(reversible) | H+ [mitochondria] + oxidized thioredoxin [mitochondria] -> H+ [cytosol] + oxidized thioredoxin [cytosol] | several | - | - | -
HMR_6890 | 4-hydroxybenzoate [cytosol] -> 4-hydroxybenzoate [mitochondria] | several | - | - | -
(reversible) | 4-hydroxybenzoate [mitochondria] -> 4-hydroxybenzoate [cytosol] | several | - | - | -
HMR_6902 | all-trans-decaprenyl-diphosphate [cytosol] -> all-trans-decaprenyl-diphosphate [mitochondria] | several | - | - | -
(reversible) | all-trans-decaprenyl-diphosphate [mitochondria] -> all-trans-decaprenyl-diphosphate [cytosol] | several | - | - | -
HMR 7758 | choloyl-CoA [cytosol] + H+ [cytosol] -> choloyl-CoA [mitochondria] + H+ [mitochondria] | several | - | DBI | -
(reversible) | choloyl-CoA [mitochondria] + H+ [mitochondria] -> choloyl-CoA [cytosol] + H+ [cytosol] | several | - | DBI | -
HMR_8356 | acetaldehyde [cytosol] -> acetaldehyde [mitochondria] | several | - | - | -
(reversible) | acetaldehyde [mitochondria] -> acetaldehyde [cytosol] | several | - | - | -
HMR_8411 | O2- [cytosol] -> O2- [mitochondria] | several | - | - | -
(reversible) | O2- [mitochondria] -> O2- [cytosol] | several | - | - | -
HMR 8505 | lactaldehyde [cytosol] -> lactaldehyde [mitochondria] | several | - | - | -
(reversible) | lactaldehyde [mitochondria] -> lactaldehyde [cytosol] | several | - | - | -
HMR 8510 | (R)-S-lactoylglutathione [cytosol] -> (R)-S-lactoylglutathione [mitochondria] | several | - | - | -
(reversible) | (R)-S-lactoylglutathione [mitochondria] -> (R)-S-lactoylglutathione [cytosol] | several | - | - | -
HMR_8513 | D-lactate [cytosol] + H+ [cytosol] -> D-lactate [mitochondria] + H+ [mitochondria] | several | - | SLC16A1 | -
(reversible) | D-lactate [mitochondria] + H+ [mitochondria] -> D-lactate [cytosol] + H+ [cytosol] | several | - | SLC16A1 | -
HMR_3950 | 5,10-methylene-THF [cytosol] -> 5,10-methylene-THF [mitochondria] | several | - | - | -
(reversible) | 5,10-methylene-THF [mitochondria] -> 5,10-methylene-THF [cytosol] | several | - | - | -
HMR_4953 | beta-alanine [cytosol] -> beta-alanine [mitochondria] | several | - | - | -
(reversible) | beta-alanine [mitochondria] -> beta-alanine [cytosol] | several | - | - | -
(No1) | 25(R)THCA-CoA [cytosol] + 0.000614915 prot_Q9UNU6 [extracellular] -> 25(R)THCA-CoA [mitochondria] | several | - | CYP8B1 | -
(reversible) (No1) | 25(R)THCA-CoA [mitochondria] + 0.000614915 prot_Q9UNU6 [extracellular] -> 25(R)THCA-CoA [cytosol] | several | - | CYP8B1 | -

Genes: SLC25A21, FOSL1, SLC25A20, SLC22A5, SLC25A13, SLC25A12, SLC25A10, ABCB6, SLC25A11, SLC25A16, MPC1, MPC2, SLC19A1, SLC25A1, SLC16A1, SLC29A1, SLC25A3, STARD3, SLC25A15, SLC25A22, SLC25A18, SLC16A9, SLC16A13, SLC16A8, SLC16A6, SLC16A7, SLC16A3, SLC16A4, SLC25A37, SLC25A28, SLC25A5, SLC25A4, ENSG00000169100, SLC25A19, SLC37A1, SLC25A14, UCP2, DBI, SLC25A26, CYP8B1, SLC27A5, SLC27A2, NNT, ELOVL5, TAFAZZIN, LPCAT3, LPGAT1, MBOAT7, ESCO1, MBOAT2, OXSM, AGPAT3, SLC33A1, ELOVL6, ESCO2, LPCAT4, HYAL3, ELOVL2, CYP24A1, ALDH3B2

Subsystem: Transport, mitochondrial